Tropane, piperidine and pyridine alkaloid biosynthesis in Yersinia enterocolitica subsp. palearctica serotype O:9 / biotype 3 (strain 105.5R(r))
Subsystem of Path2Models BMID000000140565, a genome-scale metabolic model of Yersinia enterocolitica subsp. palearctica serotype O:9 / biotype 3 (strain 105.5R(r)). It holds 3 reactions and 5 genes.
The model assigns no subsystems; reactions are grouped by the KEGG pathway of their KEGG reaction, so a group may be only a fragment of its pathway. Arrows are two-way because the pipeline did not curate directions.

reaction | equation | compartment | EC | gene rule | PMID
MNXR3346_i: L-lysine carboxy-lyase (cadaverine-forming) | H(+) + L-lysinium(1+) <=> CO(2) + cadaverine | intracellular | 4.1.1.18 | YE105_C0987 | -
MNXR32168_i: L-Phenylalanine:2-oxoglutarate aminotransferase | 2-oxoglutarate + L-phenylalanine <=> keto-phenylpyruvate + L-glutamate | intracellular | 2.6.1.1, 2.6.1.24, 2.6.1.42, 2.6.1.5, 2.6.1.57, 2.6.1.58, 2.6.1.60, 2.6.1.7, 2.6.1.9 | YE105_C3564 or YE105_C0710 or YE105_C1518 or YE105_C2564 | -
MNXR8072_i: L-phenylalanine:pyruvate aminotransferase | pyruvate + L-phenylalanine <=> keto-phenylpyruvate + L-alanine zwitterion | intracellular | 2.6.1.58 | YE105_C0710 or YE105_C1518 or YE105_C2564 or YE105_C3564 | -